AGORA2 Lactococcus lactis subsp lactis CV56: Glycerophospholipid metabolism
Organism: Lactococcus lactis subsp lactis CV56
159 reactions and 20 genes.
Reactions are grouped by the subsystem they have in other AGORA2 strains.

- 14-methyl-hexa-decanoyl-ACP + CoA ⇌ acyl carrier protein + fa12coa,Anteiso-C17:0 CoA Anteisoheptadecanoyl-CoA in the cytoplasm. 14-methyl-hexa-decanoyl-ACP[acyl-carrier-protein] transferase (EC 2.3.1.180), encoded by CVCAS_RS03865.
- 2-methylbutanoyl-CoA(4-) + acyl carrier protein ⇌ 2-methylbutanoyl-ACP,2-methylbutyryl-ACP + CoA in the cytoplasm. 2-methylbutanoyl-CoA[acyl-carrier-protein] transferase (EC 2.3.1.180), encoded by CVCAS_RS03865.
- 12-methyl-tetra-decanoyl-ACP + CoA ⇌ acyl carrier protein + fa4coa,Anteiso-C15:0 CoA Anteisopentadecanoyl-CoA in the cytoplasm. 12-methyl-tetra-decanoyl-ACP[acyl-carrier-protein] transferase (EC 2.3.1.180), encoded by CVCAS_RS03865.
- acyl carrier protein + isobutyryl-CoA(4-) ⇌ 2-methylpropionyl-ACP,isobutyryl-ACP + CoA in the cytoplasm. 2-methylpropionyl-CoA[acyl-carrier-protein] transferase (EC 2.3.1.180), encoded by CVCAS_RS03865.
- 14-methyl-pentadecanoyl-ACP + CoA ⇌ acyl carrier protein + fa6coa,Iso-C16:0 CoA Isohexadecanoyl-CoA in the cytoplasm. 14-methyl-pentadecanoyl-ACP[acyl-carrier-protein] transferase (EC 2.3.1.180), encoded by CVCAS_RS03865.
- 15-methyl-hexa-decanoyl-ACP + CoA ⇌ acyl carrier protein + fa11coa, Iso-C17:0 CoA Isoheptadecanoyl-CoA in the cytoplasm. 15-methyl-hexa-decanoyl-ACP[acyl-carrier-protein] transferase (EC 2.3.1.180), encoded by CVCAS_RS03865.
- 13-methyl-tetra-decanoyl-ACP + CoA ⇌ acyl carrier protein + fa3coa,Iso-C15:0 CoA Isopentadecanoyl-CoA in the cytoplasm. 13-methyl-tetra-decanoyl-ACP[acyl-carrier-protein] transferase (EC 2.3.1.180), encoded by CVCAS_RS03865.
- 12-methyl-tridecanoyl-ACP + CoA ⇌ acyl carrier protein + fa1coa,Iso-C14:0 CoA Isotetradecanoyl-CoA in the cytoplasm. 12-methyl-tridecanoyl-ACP[acyl-carrier-protein] transferase (EC 2.3.1.180), encoded by CVCAS_RS03865.
- acyl carrier protein + Isovaleryl-CoA ⇌ 3-methylbutanoyl-ACP,isovaleryl-ACP + CoA in the cytoplasm. 3-methylbutanoyl-CoA[acyl-carrier-protein] transferase (EC 2.3.1.180), encoded by CVCAS_RS03865.
- CoA + Palmitoyl-ACP (n-C16:0ACP) ⇌ acyl carrier protein + Palmitoyl-CoA (n-C16:0CoA) in the cytoplasm. hexadecanoyl-ACP[acyl-carrier-protein] transferase (EC 2.3.1.180), encoded by CVCAS_RS03865.
- CoA + Octadecanoyl-ACP (n-C18:0ACP) ⇌ acyl carrier protein + Stearoyl-CoA (n-C18:0CoA) in the cytoplasm. stearyl-ACP[acyl-carrier-protein] transferase (EC 2.3.1.180), encoded by CVCAS_RS03865.
- CoA + Myristoyl-ACP (n-C14:0ACP) ⇌ acyl carrier protein + Tetradecanoyl-CoA (n-C14:0CoA) in the cytoplasm. tetradecanoyl-ACP[acyl-carrier-protein] transferase (EC 2.3.1.180), encoded by CVCAS_RS03865.
- 1-tetradecanoyl-sn-glycerol 3-phosphate + Tetradecanoyl-CoA (n-C14:0CoA) → CoA + 1,2-ditetradecanoyl-sn-glycerol 3-phosphate in the cytoplasm. myristoyl-1-acylglycerol-3-phosphate O-acyltransferase (EC 2.3.1.51), encoded by CVCAS_RS00570.
- CTP + H+ + 1,2-ditetradecanoyl-sn-glycerol 3-phosphate → CDP-1,2-ditetradecanoylglycerol + Diphosphate in the cytoplasm. CDP-diacylglycerol synthetase (n-C14:0) (EC 2.7.7.41), encoded by CVCAS_RS11015.
- CDP-1,2-ditetradecanoylglycerol + Glycerol 3-phosphate → CMP + H+ + Phosphatidylglycerophosphate (ditetradecanoyl, n-C14:0) in the cytoplasm. Phosphatidylglycerol synthase (n-C14:0) (EC 2.7.8.5), encoded by CVCAS_RS09975.
- 1-octadecanoyl-sn-glycerol 3-phosphate + Stearoyl-CoA (n-C18:0CoA) → CoA + 1,2-dioctadecanoyl-sn-glycerol 3-phosphate in the cytoplasm. stearoyl-1-acylglycerol-3-phosphate O-acyltransferase (EC 2.3.1.51), encoded by CVCAS_RS00570.
- CTP + H+ + 1,2-dioctadecanoyl-sn-glycerol 3-phosphate → CDP-1,2-dioctadecanoylglycerol + Diphosphate in the cytoplasm. CDP-diacylglycerol synthetase (n-C18:0) (EC 2.7.7.41), encoded by CVCAS_RS11015.
- CDP-1,2-dioctadecanoylglycerol + Glycerol 3-phosphate → CMP + H+ + Phosphatidylglycerophosphate (dioctadecanoyl, n-C18:0) in the cytoplasm. Phosphatidylglycerol synthase (n-C18:0) (EC 2.7.8.5), encoded by CVCAS_RS09975.
- H2O + Phosphatidylglycerophosphate (dioctadecanoyl, n-C18:0) → Phosphatidylglycerol (dioctadecanoyl, n-C18:0) + phosphate in the cytoplasm. phosphatidylglycerol phosphate phosphatase (n-C18:0) (EC 3.1.3.27), no gene assigned.
- 2 Phosphatidylglycerol (dioctadecanoyl, n-C18:0) ⇌ cardiolipin (tetraoctadecanoyl, n-C18:0) + Glycerol in the cytoplasm. stearoyl-cardiolipin synthase (EC 2.7.8.-), encoded by CVCAS_RS04785 or CVCAS_RS05900.
- 2 Phosphatidylglycerol (ditetradecanoyl, n-C14:0) ⇌ cardiolipin (tetratetradecanoyl, n-C14:0) + Glycerol in the cytoplasm. myristoyl-cardiolipin synthase (EC 2.7.8.-), encoded by CVCAS_RS04785 or CVCAS_RS05900.
- 2 Phosphatidylglycerol (dihexadecanoyl, n-C16:0) ⇌ cardiolipin (tetrahexadecanoyl, n-C16:0) + Glycerol in the cytoplasm. palmitoyl-cardiolipin synthase (EC 2.7.8.-), encoded by CVCAS_RS05900 or CVCAS_RS04785.
- 2 Phosphatidylglycerol (12-methyl-tetradecanoyl, anteiso-C15) ⇌ cardiolipin (12-methyl-tetradecanoyl, anteiso-C15) + Glycerol in the cytoplasm. anteisopentadecanoyl-cardiolipin synthase (EC 2.7.8.-), encoded by CVCAS_RS04785 or CVCAS_RS05900.
- 2 Phosphatidylglycerol (14-methyl-hexadecanoyl, anteiso-C17) ⇌ cardiolipin (14-methyl-hexadecanoyl, anteiso-C17) + Glycerol in the cytoplasm. anteisoheptadecanoyl-cardiolipin synthase (EC 2.7.8.-), encoded by CVCAS_RS04785 or CVCAS_RS05900.
- 2 Phosphatidylglycerol (12-methyltridecanoyl, iso-C14) ⇌ cardiolipin (12-methyl-tridecanoyl, iso-C14) + Glycerol in the cytoplasm. isotetradecanoyl-cardiolipin synthase (EC 2.7.8.-), encoded by CVCAS_RS04785 or CVCAS_RS05900.
- 2 Phosphatidylglycerol (13-methyltetradecanoyl, iso-C15) ⇌ cardiolipin (13-methyl-tetradecanoyl, iso-C15) + Glycerol in the cytoplasm. isopentadecanoyl-cardiolipin synthase (EC 2.7.8.-), encoded by CVCAS_RS04785 or CVCAS_RS05900.
- 2 Phosphatidylglycerol (14-methylpentadecanoyl, iso-C16) ⇌ cardiolipin (14-methyl-pentadecanoyl, iso-C16) + Glycerol in the cytoplasm. isohexadecanoyl-cardiolipin synthase (EC 2.7.8.-), encoded by CVCAS_RS04785 or CVCAS_RS05900.
- 2 Phosphatidylglycerol (15-methyl-hexadecanoyl, iso-C17) ⇌ cardiolipin (15-methyl-hexadecanoyl, iso-C17) + Glycerol in the cytoplasm. isoheptadecanoyl-cardiolipin synthase (EC 2.7.8.-), encoded by CVCAS_RS04785 or CVCAS_RS05900.
- Glycerol + NAD+ → glycerone + H+ + NADH in the cytoplasm. Glycerol dehydrogenase (EC 1.1.1.6), encoded by CVCAS_RS07455.
- ATP + Glycerol → ADP + Glycerol 3-phosphate + H+ in the cytoplasm. Glycerol Kinase (EC 2.7.1.30), encoded by CVCAS_RS06215.
- Dodecanoyl-ACP (n-C12:0ACP) + Glycerol 3-phosphate → 1-acyl-sn-glycerol 3-phosphate(2-) + acyl carrier protein in the cytoplasm. glycerol-3-phosphate acyltransferase (C12:0) (EC 2.3.1.15), encoded by CVCAS_RS04875 and CVCAS_RS00420.
- 1-acyl-sn-glycerol 3-phosphate(2-) + Dodecanoyl-ACP (n-C12:0ACP) → acyl carrier protein + 1,2-didodecanoyl-sn-glycerol 3-phosphate in the cytoplasm. 1-tetradecanoyl-sn-glycerol 3-phosphate O-acyltransferase (n-C12:0) (EC 2.3.1.51), encoded by CVCAS_RS00570.
- CTP + H+ + 1,2-didodecanoyl-sn-glycerol 3-phosphate → CDP-1,2-didodecanoylglycerol + Diphosphate in the cytoplasm. CDP-diacylglycerol synthetase (n-C12:0) (EC 2.7.7.41), encoded by CVCAS_RS11015.
- CDP-1,2-didodecanoylglycerol + Glycerol 3-phosphate → CMP + H+ + Phosphatidylglycerophosphate (didodecanoyl, n-C12:0) in the cytoplasm. Phosphatidylglycerol synthase (n-C12:0) (EC 2.7.8.5), encoded by CVCAS_RS09975.
- 1-acyl-sn-glycerol 3-phosphate(2-) + H2O → laurate + Glycerol 3-phosphate + H+ in the cytoplasm. Lysophospholipase L1 (2-acylglycerophosphotidate, n-C12:0) (EC 3.1.1.5), encoded by CVCAS_RS07505.
- Glycerol 3-phosphate + Myristoyl-ACP (n-C14:0ACP) → 1-tetradecanoyl-sn-glycerol 3-phosphate + acyl carrier protein in the cytoplasm. glycerol-3-phosphate acyltransferase (C14:0) (EC 2.3.1.15), encoded by CVCAS_RS04875 and CVCAS_RS00420.
- 1-tetradecanoyl-sn-glycerol 3-phosphate + Myristoyl-ACP (n-C14:0ACP) → acyl carrier protein + 1,2-ditetradecanoyl-sn-glycerol 3-phosphate in the cytoplasm. 1-tetradecanoyl-sn-glycerol 3-phosphate O-acyltransferase (n-C14:0) (EC 2.3.1.51), encoded by CVCAS_RS00570.
- 1-tetradecanoyl-sn-glycerol 3-phosphate + H2O → Glycerol 3-phosphate + H+ + tetradecanoate (n-C14:0) in the cytoplasm. Lysophospholipase L1 (2-acylglycerophosphotidate, n-C14:0) (EC 3.1.1.5), encoded by CVCAS_RS07505.
- Glycerol 3-phosphate + cis-tetradec-7-enoyl-[acyl-carrier protein] (n-C14:1) → 1-tetradec-7-enoyl-sn-glycerol 3-phosphate + acyl carrier protein in the cytoplasm. glycerol-3-phosphate acyltransferase (C14:1) (EC 2.3.1.15), encoded by CVCAS_RS00420 and CVCAS_RS04875.
- 1-tetradec-7-enoyl-sn-glycerol 3-phosphate + cis-tetradec-7-enoyl-[acyl-carrier protein] (n-C14:1) → acyl carrier protein + 1,2-ditetradec-7-enoyl-sn-glycerol 3-phosphate in the cytoplasm. 1-tetradec-7-enoyl-sn-glycerol 3-phosphate O-acyltransferase (n-C14:1) (EC 2.3.1.51), encoded by CVCAS_RS00570.
- CTP + H+ + 1,2-ditetradec-7-enoyl-sn-glycerol 3-phosphate → CDP-1,2-ditetradec-7-enoylglycerol + Diphosphate in the cytoplasm. CDP-diacylglycerol synthetase (n-C14:1) (EC 2.7.7.41), encoded by CVCAS_RS11015.
- CDP-1,2-ditetradec-7-enoylglycerol + Glycerol 3-phosphate → CMP + H+ + Phosphatidylglycerophosphate (ditetradec-7-enoyl, n-C14:1) in the cytoplasm. Phosphatidylglycerol synthase (n-C14:1) (EC 2.7.8.5), encoded by CVCAS_RS09975.
- 1-tetradec-7-enoyl-sn-glycerol 3-phosphate + H2O → Glycerol 3-phosphate + H+ + tetradecenoate (n-C14:1) in the cytoplasm. Lysophospholipase L1 (2-acylglycerophosphotidate, n-C14:1) (EC 3.1.1.5), encoded by CVCAS_RS07505.
- Glycerol 3-phosphate + Palmitoyl-ACP (n-C16:0ACP) → 1-hexadecanoyl-sn-glycerol 3-phosphate + acyl carrier protein in the cytoplasm. glycerol-3-phosphate acyltransferase (C16:0) (EC 2.3.1.15), encoded by CVCAS_RS04875 and CVCAS_RS00420.
- 1-hexadecanoyl-sn-glycerol 3-phosphate + Palmitoyl-CoA (n-C16:0CoA) → CoA + 1,2-dihexadecanoyl-sn-glycerol 3-phosphate in the cytoplasm. palmitoyl-1-acylglycerol-3-phosphate O-acyltransferase (EC 2.3.1.51), encoded by CVCAS_RS00570.
- CTP + H+ + 1,2-dihexadecanoyl-sn-glycerol 3-phosphate → CDP-1,2-dihexadecanoylglycerol + Diphosphate in the cytoplasm. CDP-diacylglycerol synthetase (n-C16:0) (EC 2.7.7.41), encoded by CVCAS_RS11015.
- CDP-1,2-dihexadecanoylglycerol + Glycerol 3-phosphate → CMP + H+ + Phosphatidylglycerophosphate (dihexadecanoyl, n-C16:0) in the cytoplasm. Phosphatidylglycerol synthase (n-C16:0) (EC 2.7.8.5), encoded by CVCAS_RS09975.
- 1-hexadecanoyl-sn-glycerol 3-phosphate + Palmitoyl-ACP (n-C16:0ACP) → acyl carrier protein + 1,2-dihexadecanoyl-sn-glycerol 3-phosphate in the cytoplasm. 1-hexadecanoyl-sn-glycerol 3-phosphate O-acyltransferase (n-C16:0) (EC 2.3.1.51), encoded by CVCAS_RS00570.
- 1-hexadecanoyl-sn-glycerol 3-phosphate + H2O → Glycerol 3-phosphate + H+ + Hexadecanoate (n-C16:0) in the cytoplasm. Lysophospholipase L1 (2-acylglycerophosphotidate, n-C16:0) (EC 3.1.1.5), encoded by CVCAS_RS07505.
- Glycerol 3-phosphate + cis-hexadec-9-enoyl-[acyl-carrier protein] (n-C16:1) → 1-hexadec-9-enoyl-sn-glycerol 3-phosphate + acyl carrier protein in the cytoplasm. glycerol-3-phosphate acyltransferase (C16:1) (EC 2.3.1.15), encoded by CVCAS_RS04875 and CVCAS_RS00420.
- 1-hexadec-9-enoyl-sn-glycerol 3-phosphate + cis-hexadec-9-enoyl-[acyl-carrier protein] (n-C16:1) → acyl carrier protein + 1,2-dihexadec-9-enoyl-sn-glycerol 3-phosphate in the cytoplasm. 1-hexadec-7-enoyl-sn-glycerol 3-phosphate O-acyltransferase (n-C16:1) (EC 2.3.1.51), encoded by CVCAS_RS00570.
- CTP + H+ + 1,2-dihexadec-9-enoyl-sn-glycerol 3-phosphate → CDP-1,2-dihexadec-9-enoylglycerol + Diphosphate in the cytoplasm. CDP-diacylglycerol synthetase (n-C16:1) (EC 2.7.7.41), encoded by CVCAS_RS11015.
- CDP-1,2-dihexadec-9-enoylglycerol + Glycerol 3-phosphate → CMP + H+ + Phosphatidylglycerophosphate (dihexadec-9-enoyl, n-C16:1) in the cytoplasm. Phosphatidylglycerol synthase (n-C16:1) (EC 2.7.8.5), encoded by CVCAS_RS09975.
- 1-hexadec-9-enoyl-sn-glycerol 3-phosphate + H2O → Glycerol 3-phosphate + H+ + Hexadecenoate (n-C16:1) in the cytoplasm. Lysophospholipase L1 (2-acylglycerophosphotidate, n-C16:1) (EC 3.1.1.5), encoded by CVCAS_RS07505.
- Glycerol 3-phosphate + Octadecanoyl-ACP (n-C18:0ACP) → 1-octadecanoyl-sn-glycerol 3-phosphate + acyl carrier protein in the cytoplasm. glycerol-3-phosphate acyltransferase (C18:0) (EC 2.3.1.15), encoded by CVCAS_RS04875 and CVCAS_RS00420.
- 1-octadecanoyl-sn-glycerol 3-phosphate + Octadecanoyl-ACP (n-C18:0ACP) → acyl carrier protein + 1,2-dioctadecanoyl-sn-glycerol 3-phosphate in the cytoplasm. 1-octadecanoyl-sn-glycerol 3-phosphate O-acyltransferase (n-C18:0) (EC 2.3.1.51), encoded by CVCAS_RS00570.
- H2O + 1,2-dioctadecanoyl-sn-glycerol 3-phosphate → 1,2-Diacyl-sn-glycerol (dioctadecanoyl, n-C18:0) + phosphate in the cytoplasm. Phosphatidate phosphatase (n-C18:0) (EC 3.1.3.4), no gene assigned.
- 1,2-Diacyl-sn-glycerol (dioctadecanoyl, n-C18:0) + ATP → ADP + H+ + 1,2-dioctadecanoyl-sn-glycerol 3-phosphate in the cytoplasm. diacylglycerol kinase (n-C18:0) (EC 2.7.1.107), encoded by CVCAS_RS05450.
- 1-octadecanoyl-sn-glycerol 3-phosphate + H2O → Glycerol 3-phosphate + H+ + octadecanoate (n-C18:0) in the cytoplasm. Lysophospholipase L1 (2-acylglycerophosphotidate, n-C18:0) (EC 3.1.1.5), encoded by CVCAS_RS07505.
- Glycerol 3-phosphate + cis-octadec-11-enoyl-[acyl-carrier protein] (n-C18:1) → 1-octadec-11-enoyl-sn-glycerol 3-phosphate + acyl carrier protein in the cytoplasm. glycerol-3-phosphate acyltransferase (C18:1) (EC 2.3.1.15), encoded by CVCAS_RS04875 and CVCAS_RS00420.
- 1-octadec-11-enoyl-sn-glycerol 3-phosphate + cis-octadec-11-enoyl-[acyl-carrier protein] (n-C18:1) → acyl carrier protein + 1,2-dioctadec-11-enoyl-sn-glycerol 3-phosphate in the cytoplasm. 1-octadec-7-enoyl-sn-glycerol 3-phosphate O-acyltransferase (n-C18:1) (EC 2.3.1.51), encoded by CVCAS_RS00570.
- CTP + H+ + 1,2-dioctadec-11-enoyl-sn-glycerol 3-phosphate → CDP-1,2-dioctadec-11-enoylglycerol + Diphosphate in the cytoplasm. CDP-diacylglycerol synthetase (n-C18:1) (EC 2.7.7.41), encoded by CVCAS_RS11015.
- CDP-1,2-dioctadec-11-enoylglycerol + Glycerol 3-phosphate → CMP + H+ + Phosphatidylglycerophosphate (dioctadec-11-enoyl, n-C18:1) in the cytoplasm. Phosphatidylglycerol synthase (n-C18:1) (EC 2.7.8.5), encoded by CVCAS_RS09975.
- 1-octadec-11-enoyl-sn-glycerol 3-phosphate + H2O → Glycerol 3-phosphate + H+ + octadecenoate (n-C18:1) in the cytoplasm. Lysophospholipase L1 (2-acylglycerophosphotidate, n-C18:1) (EC 3.1.1.5), encoded by CVCAS_RS07505.
- fa4coa,Anteiso-C15:0 CoA Anteisopentadecanoyl-CoA + Glycerol 3-phosphate + H+ → 1-anteisopentadecanoyl-sn-glycerol 3-phosphate (12-methyl-tetradecanoyl, anteiso-C15) + CoA in the cytoplasm. anteisopentadecanoyl-glycerol-3-phosphate O-acyltransferase (EC 2.3.1.15), encoded by CVCAS_RS04875 and CVCAS_RS00420.
- 1-anteisopentadecanoyl-sn-glycerol 3-phosphate (12-methyl-tetradecanoyl, anteiso-C15) + fa4coa,Anteiso-C15:0 CoA Anteisopentadecanoyl-CoA → CoA + H+ + 1,2-dianteisopentadecanoyl-sn-glycerol 3-phosphate (12-methyl-tetradecanoyl, anteiso-C15) in the cytoplasm. anteisopentadecanoyl-1-acylglycerol-3-phosphate O-acyltransferase (EC 2.3.1.51), encoded by CVCAS_RS00570.
- CTP + H+ + 1,2-dianteisopentadecanoyl-sn-glycerol 3-phosphate (12-methyl-tetradecanoyl, anteiso-C15) → CDP-1,2-dianteisopentadecanoylglycerol (12-methyl-tetradecanoyl, anteiso-C15) + Diphosphate in the cytoplasm. anteisopentadecanoyl-phosphatidate cytidylyltransferase (EC 2.7.7.41), encoded by CVCAS_RS11015.
- CDP-1,2-dianteisopentadecanoylglycerol (12-methyl-tetradecanoyl, anteiso-C15) + Glycerol 3-phosphate → CMP + H+ + Phosphatidylglycerophosphate (12-methyl-tetradecanoyl, anteiso-C15) in the cytoplasm. anteisopentadecanoyl-CDPdiacylglycerolsn-glycerol-3-phosphate 3-phosphatidyltransferase (EC 2.7.8.5), encoded by CVCAS_RS09975.
- fa12coa,Anteiso-C17:0 CoA Anteisoheptadecanoyl-CoA + Glycerol 3-phosphate → 1-anteisoheptadecanoyl-sn-glycerol 3-phosphate (14-methyl-hexadecanoyl, anteiso-C17) + CoA in the cytoplasm. anteisoheptadecanoyl-glycerol-3-phosphate O-acyltransferase (EC 2.3.1.15), encoded by CVCAS_RS00420 and CVCAS_RS04875.
- 1-anteisoheptadecanoyl-sn-glycerol 3-phosphate (14-methyl-hexadecanoyl, anteiso-C17) + fa12coa,Anteiso-C17:0 CoA Anteisoheptadecanoyl-CoA → CoA + 1,2-dianteisoheptadecanoyl-sn-glycerol 3-phosphate (14-methyl-hexadecanoyl, anteiso-C17) in the cytoplasm. anteisoheptadecanoyl-1-acylglycerol-3-phosphate O-acyltransferase (EC 2.3.1.51), encoded by CVCAS_RS00570.
- CTP + H+ + 1,2-dianteisoheptadecanoyl-sn-glycerol 3-phosphate (14-methyl-hexadecanoyl, anteiso-C17) → CDP-1,2-dianteisoheptadecanoylglycerol (14-methyl-hexadecanoyl, anteiso-C17) + Diphosphate in the cytoplasm. anteisoheptadecanoyl-phosphatidate cytidylyltransferase (EC 2.7.7.41), encoded by CVCAS_RS11015.
- CDP-1,2-dianteisoheptadecanoylglycerol (14-methyl-hexadecanoyl, anteiso-C17) + Glycerol 3-phosphate → CMP + H+ + Phosphatidylglycerophosphate (14-methyl-hexadecanoyl, anteiso-C17) in the cytoplasm. anteisoheptadecanoyl-CDPdiacylglycerolsn-glycerol-3-phosphate 3-phosphatidyltransferase (EC 2.7.8.5), encoded by CVCAS_RS09975.
- H2O + Phosphatidylglycerophosphate (14-methyl-hexadecanoyl, anteiso-C17) → Phosphatidylglycerol (14-methyl-hexadecanoyl, anteiso-C17) + phosphate in the cytoplasm. anteisoheptadecanoyl-Phosphatidylglycerophosphate phosphohydrolase (EC 3.1.3.27), no gene assigned.
- CDP-1,2-dianteisoheptadecanoylglycerol (14-methyl-hexadecanoyl, anteiso-C17) + L-serine → CMP + H+ + Phosphatidylserine (14-methyl-hexadecanoyl, anteiso-C17) in the cytoplasm. anteisoheptadecanoyl-CDPdiacylglycerol-serine O-phosphatidyltransferase (EC 2.7.8.8), no gene assigned.
- H+ + Phosphatidylserine (14-methyl-hexadecanoyl, anteiso-C17) → CO2 + Phosphatidylethanolamine (14-methyl-hexadecanoyl, anteiso-C17) in the cytoplasm. anteisoheptadecanoyl-phosphatidylserine decarboxylase (EC 4.1.1.65), no gene assigned.
- H2O + 1,2-dianteisoheptadecanoyl-sn-glycerol 3-phosphate (14-methyl-hexadecanoyl, anteiso-C17) → 1,2-Dianteisoheptadecanoyl-sn-glycerol + phosphate in the cytoplasm. anteisoheptadecanoyl-phosphatidic acid phosphatase (EC 3.1.3.4), no gene assigned.
- 1,2-Dianteisoheptadecanoyl-sn-glycerol + UDPglucose ⇌ H+ + Monoglucosyl-1,2 dianteisoheptadecanoylglycerol + UDP in the cytoplasm. anteisoheptadecanoyl-UDP-glucosyltransferase (monoglucosyl), no gene assigned.
- Monoglucosyl-1,2 dianteisoheptadecanoylglycerol + UDPglucose ⇌ Diglucosyl-1,2 dianteisoheptadecanoylglycerol + H+ + UDP in the cytoplasm. anteisoheptadecanoyl-UDP-glucosyltransferase (diglucosyl), no gene assigned.
- 1,2-Dianteisoheptadecanoyl-sn-glycerol + ATP → ADP + H+ + 1,2-dianteisoheptadecanoyl-sn-glycerol 3-phosphate (14-methyl-hexadecanoyl, anteiso-C17) in the cytoplasm. anteisoheptadecanoyl-Diacylglycerol kinase (EC 2.7.1.107), encoded by CVCAS_RS05450.
- Glycerol 3-phosphate + H+ + fa1coa,Iso-C14:0 CoA Isotetradecanoyl-CoA → 1-isotetradecanoyl-sn-glycerol 3-phosphate (12-methyl-tridecanoyl, iso-C14) + CoA in the cytoplasm. isotetradecanoyl-glycerol-3-phosphate O-acyltransferase (EC 2.3.1.15), encoded by CVCAS_RS00420 and CVCAS_RS04875.
- 1-isotetradecanoyl-sn-glycerol 3-phosphate (12-methyl-tridecanoyl, iso-C14) + fa1coa,Iso-C14:0 CoA Isotetradecanoyl-CoA → CoA + H+ + 1,2-diisotetradecanoyl-sn-glycerol 3-phosphate (12-methyl-tridecanoyl, iso-C14) in the cytoplasm. isotetradecanoyl-1-acylglycerol-3-phosphate O-acyltransferase (EC 2.3.1.51), encoded by CVCAS_RS00570.
- CTP + H+ + 1,2-diisotetradecanoyl-sn-glycerol 3-phosphate (12-methyl-tridecanoyl, iso-C14) → CDP-1,2-diisotetradecanoylglycerol (12-methyl-tridecanoyl, iso-C14) + Diphosphate in the cytoplasm. isotetradecanoyl-phosphatidate cytidylyltransferase (EC 2.7.7.41), encoded by CVCAS_RS11015.
- CDP-1,2-diisotetradecanoylglycerol (12-methyl-tridecanoyl, iso-C14) + Glycerol 3-phosphate → CMP + H+ + Phosphatidylglycerophosphate (12-methyltridecanoyl, iso-C14) in the cytoplasm. isotetradecanoyl-CDPdiacylglycerolsn-glycerol-3-phosphate 3-phosphatidyltransferase (EC 2.7.8.5), encoded by CVCAS_RS09975.
- Glycerol 3-phosphate + H+ + fa3coa,Iso-C15:0 CoA Isopentadecanoyl-CoA → 1-isopentadecanoyl-sn-glycerol 3-phosphate (13-methyl-tetradecanoyl, iso-C15) + CoA in the cytoplasm. isopentadecanoyl-glycerol-3-phosphate O-acyltransferase (EC 2.3.1.15), encoded by CVCAS_RS04875 and CVCAS_RS00420.
- 1-isopentadecanoyl-sn-glycerol 3-phosphate (13-methyl-tetradecanoyl, iso-C15) + fa3coa,Iso-C15:0 CoA Isopentadecanoyl-CoA → CoA + H+ + 1,2-diisopentadecanoyl-sn-glycerol 3-phosphate (13-methyl-tetradecanoyl, iso-C15) in the cytoplasm. isopentadecanoyl-1-acylglycerol-3-phosphate O-acyltransferase (EC 2.3.1.51), encoded by CVCAS_RS00570.
- CTP + H+ + 1,2-diisopentadecanoyl-sn-glycerol 3-phosphate (13-methyl-tetradecanoyl, iso-C15) → CDP-1,2-diisopentadecanoylglycerol (13-methyl-tetradecanoyl, iso-C15) + Diphosphate in the cytoplasm. isopentadecanoyl-phosphatidate cytidylyltransferase (EC 2.7.7.41), encoded by CVCAS_RS11015.
- CDP-1,2-diisopentadecanoylglycerol (13-methyl-tetradecanoyl, iso-C15) + Glycerol 3-phosphate → CMP + H+ + Phosphatidylglycerophosphate (13-methyltetradecanoyl, iso-C15) in the cytoplasm. isopentadecanoyl-CDPdiacylglycerolsn-glycerol-3-phosphate 3-phosphatidyltransferase (EC 2.7.8.5), encoded by CVCAS_RS09975.
- Glycerol 3-phosphate + H+ + fa6coa,Iso-C16:0 CoA Isohexadecanoyl-CoA → 1-isohexadecanoyl-sn-glycerol 3-phosphate (14-methyl-pentadecanoyl, iso-C16) + CoA in the cytoplasm. isohexadecanoyl-glycerol-3-phosphate O-acyltransferase (EC 2.3.1.15), encoded by CVCAS_RS04875 and CVCAS_RS00420.
- 1-isohexadecanoyl-sn-glycerol 3-phosphate (14-methyl-pentadecanoyl, iso-C16) + fa6coa,Iso-C16:0 CoA Isohexadecanoyl-CoA → CoA + H+ + 1,2-diisohexadecanoyl-sn-glycerol 3-phosphate (14-methyl-pentadecanoyl, iso-C16) in the cytoplasm. isohexadecanoyl-1-acylglycerol-3-phosphate O-acyltransferase (EC 2.3.1.51), encoded by CVCAS_RS00570.
- CTP + H+ + 1,2-diisohexadecanoyl-sn-glycerol 3-phosphate (14-methyl-pentadecanoyl, iso-C16) → CDP-1,2-diisohexadecanoylglycerol (14-methyl-pentadecanoyl, iso-C16) + Diphosphate in the cytoplasm. isohexadecanoyl-phosphatidate cytidylyltransferase (EC 2.7.7.41), encoded by CVCAS_RS11015.
- CDP-1,2-diisohexadecanoylglycerol (14-methyl-pentadecanoyl, iso-C16) + Glycerol 3-phosphate → CMP + H+ + Phosphatidylglycerophosphate (14-methylpentadecanoyl, iso-C16) in the cytoplasm. isohexadecanoyl-CDPdiacylglycerolsn-glycerol-3-phosphate 3-phosphatidyltransferase (EC 2.7.8.5), encoded by CVCAS_RS09975.
- Glycerol 3-phosphate + fa11coa, Iso-C17:0 CoA Isoheptadecanoyl-CoA → 1-isoheptadecanoyl-sn-glycerol 3-phosphate (15-methyl-hexadecanoyl, iso-C17) + CoA in the cytoplasm. isoheptadecanoyl-glycerol-3-phosphate O-acyltransferase (EC 2.3.1.15), encoded by CVCAS_RS00420 and CVCAS_RS04875.
- 1-isoheptadecanoyl-sn-glycerol 3-phosphate (15-methyl-hexadecanoyl, iso-C17) + fa11coa, Iso-C17:0 CoA Isoheptadecanoyl-CoA → CoA + 1,2-diisoheptadecanoyl-sn-glycerol 3-phosphate (15-methyl-hexadecanoyl, iso-C17) in the cytoplasm. isoheptadecanoyl-1-acylglycerol-3-phosphate O-acyltransferase (EC 2.3.1.51), encoded by CVCAS_RS00570.
- CTP + H+ + 1,2-diisoheptadecanoyl-sn-glycerol 3-phosphate (15-methyl-hexadecanoyl, iso-C17) → CDP-1,2-diisoheptadecanoylglycerol (15-methyl-hexadecanoyl, iso-C17) + Diphosphate in the cytoplasm. isoheptadecanoyl-phosphatidate cytidylyltransferase (EC 2.7.7.41), encoded by CVCAS_RS11015.
- CDP-1,2-diisoheptadecanoylglycerol (15-methyl-hexadecanoyl, iso-C17) + Glycerol 3-phosphate → CMP + H+ + Phosphatidylglycerophosphate (15-methyl-hexadecanoyl, iso-C17) in the cytoplasm. isoheptadecanoyl-CDPdiacylglycerolsn-glycerol-3-phosphate 3-phosphatidyltransferase (EC 2.7.8.5), encoded by CVCAS_RS09975.
- H2O + Phosphatidylglycerophosphate (15-methyl-hexadecanoyl, iso-C17) → Phosphatidylglycerol (15-methyl-hexadecanoyl, iso-C17) + phosphate in the cytoplasm. isoheptadecanoyl-Phosphatidylglycerophosphate phosphohydrolase (EC 3.1.3.27), no gene assigned.
- CDP-1,2-diisoheptadecanoylglycerol (15-methyl-hexadecanoyl, iso-C17) + L-serine → CMP + H+ + Phosphatidylserine (15-methyl-hexadecanoyl, iso-C17) in the cytoplasm. isoheptadecanoyl-CDPdiacylglycerol-serine O-phosphatidyltransferase (EC 2.7.8.8), no gene assigned.
- H+ + Phosphatidylserine (15-methyl-hexadecanoyl, iso-C17) → CO2 + Phosphatidylethanolamine (15-methyl-hexadecanoyl, iso-C17) in the cytoplasm. isoheptadecanoyl-phosphatidylserine decarboxylase (EC 4.1.1.65), no gene assigned.
- H2O + 1,2-diisoheptadecanoyl-sn-glycerol 3-phosphate (15-methyl-hexadecanoyl, iso-C17) → 1,2-Diisoheptadecanoyl-sn-glycerol + phosphate in the cytoplasm. isoheptadecanoyl-phosphatidic acid phosphatase (EC 3.1.3.4), no gene assigned.
- 1,2-Diisoheptadecanoyl-sn-glycerol + ATP → ADP + H+ + 1,2-diisoheptadecanoyl-sn-glycerol 3-phosphate (15-methyl-hexadecanoyl, iso-C17) in the cytoplasm. isoheptadecanoyl-Diacylglycerol kinase (EC 2.7.1.107), encoded by CVCAS_RS05450.
- CTP + Glycerol 3-phosphate + H+ → CDPglycerol + Diphosphate in the cytoplasm. glycerol-3-phosphate cytidylyltransferase (EC 2.7.7.39), encoded by CVCAS_RS04605 or CVCAS_RS01090.
- Glycerol 3-phosphate + NAD+ ⇌ Dihydroxyacetone phosphate + H+ + NADH in the cytoplasm. Glycerol-3-Phosphate Dehydrogenase (NAD) (EC 1.1.1.94), encoded by CVCAS_RS06675.
- Dihydroxyacetone phosphate + H2O → glycerone + phosphate in the cytoplasm. Alkaline Phosphatase (EC 3.1.3.1), encoded by CVCAS_RS03525.
- Glycerol 3-phosphate + NADP+ → Dihydroxyacetone phosphate + H+ + NADPH in the cytoplasm. glycerol-3-phosphate dehydrogenase (NADP) (EC 1.1.1.94), encoded by CVCAS_RS06675.
- Glycerol 3-phosphate + Ubiquinone-8 → Dihydroxyacetone phosphate + Ubiquinol-8 in the cytoplasm. glycerol-3-phosphate dehydrogenase (ubiquinone-8) (EC 1.1.99.5), encoded by CVCAS_RS06210.
- Glycerol 3-phosphate + Menaquinone 8 → Dihydroxyacetone phosphate + Menaquinol 8 in the cytoplasm. glycerol-3-phosphate dehydrogenase (menaquinone-8) (EC 1.1.99.5), encoded by CVCAS_RS06210.
- 2-Demethylmenaquinone 8 + Glycerol 3-phosphate → 2-Demethylmenaquinol 8 + Dihydroxyacetone phosphate in the cytoplasm. glycerol-3-phosphate dehydrogenase (demethylmenaquinone-8) (EC 1.1.99.5), encoded by CVCAS_RS06210.
- FAD + Glycerol 3-phosphate → Dihydroxyacetone phosphate + FADH2 in the cytoplasm. glycerol 3 phosphate dehydrogenase FAD (EC 1.1.5.3), encoded by CVCAS_RS06210.
- CDP-1,2-dioctadecanoylglycerol + L-serine → CMP + H+ + phosphatidylserine (dioctadecanoyl, n-C18:0) in the cytoplasm. Phosphatidylserine syntase (n-C18:0) (EC 2.7.8.8), no gene assigned.
- H+ + phosphatidylserine (dioctadecanoyl, n-C18:0) → CO2 + phosphatidylethanolamine (dioctadecanoyl, n-C18:0) in the cytoplasm. Phosphatidylserine decarboxylase (n-C18:0) (EC 4.1.1.65), no gene assigned.
- Acetyl-CoA + H2O + 2,3,4,5-Tetrahydrodipicolinate ⇌ N Acetyl L 2 amino 6 oxopimelate + CoA in the cytoplasm. apolipoprotein N acyl transferase (EC 2.3.1.-), encoded by 929102.3.56.peg.
- 1,2-Diacyl-sn-glycerol (didodecanoyl, n-C12:0) + ATP → ADP + H+ + 1,2-didodecanoyl-sn-glycerol 3-phosphate in the cytoplasm. diacylglycerol kinase (n-C12:0) (EC 2.7.1.107), encoded by CVCAS_RS05450.
- 1,2-Diacyl-sn-glycerol (ditetradecanoyl, n-C14:0) + ATP → ADP + H+ + 1,2-ditetradecanoyl-sn-glycerol 3-phosphate in the cytoplasm. diacylglycerol kinase (n-C14:0) (EC 2.7.1.107), encoded by CVCAS_RS05450.
- 1,2-Diacyl-sn-glycerol (ditetradec-7-enoyl, n-C14:1) + ATP → ADP + H+ + 1,2-ditetradec-7-enoyl-sn-glycerol 3-phosphate in the cytoplasm. diacylglycerol kinase (n-C14:1) (EC 2.7.1.107), encoded by CVCAS_RS05450.
- 1,2-Diacyl-sn-glycerol (dihexadecanoyl, n-C16:0) + ATP → ADP + H+ + 1,2-dihexadecanoyl-sn-glycerol 3-phosphate in the cytoplasm. diacylglycerol kinase (n-C16:0) (EC 2.7.1.107), encoded by CVCAS_RS05450.
- 1,2-Diacyl-sn-glycerol (dihexadec-9-enoyl, n-C16:1) + ATP → ADP + H+ + 1,2-dihexadec-9-enoyl-sn-glycerol 3-phosphate in the cytoplasm. diacylglycerol kinase (n-C16:1) (EC 2.7.1.107), encoded by CVCAS_RS05450.
- 1,2-Diacyl-sn-glycerol (dioctadec-11-enoyl, n-C18:1) + ATP → ADP + H+ + 1,2-dioctadec-11-enoyl-sn-glycerol 3-phosphate in the cytoplasm. diacylglycerol kinase (n-C18:1) (EC 2.7.1.107), encoded by CVCAS_RS05450.
- sn-Glycero-3-phosphocholine + H2O → Choline + Glycerol 3-phosphate + H+ in the cytoplasm. Glycerophosphodiester Phosphodiesterase (Glycerophosphocholine) (EC 3.1.4.2, 3.1.4.46), encoded by CVCAS_RS00390 or CVCAS_RS10115.
- 1,2-Dianteisopentadecanoyl-sn-glycerol + ATP → ADP + H+ + 1,2-dianteisopentadecanoyl-sn-glycerol 3-phosphate (12-methyl-tetradecanoyl, anteiso-C15) in the cytoplasm. anteisopentadecanoyl-Diacylglycerol kinase (EC 2.7.1.107), encoded by CVCAS_RS05450.
- 1,2-Diisohexadecanoyl-sn-glycerol + ATP → ADP + H+ + 1,2-diisohexadecanoyl-sn-glycerol 3-phosphate (14-methyl-pentadecanoyl, iso-C16) in the cytoplasm. isohexadecanoyl-Diacylglycerol kinase (EC 2.7.1.107), encoded by CVCAS_RS05450.
- 1,2-Diisopentadecanoyl-sn-glycerol + ATP → ADP + H+ + 1,2-diisopentadecanoyl-sn-glycerol 3-phosphate (13-methyl-tetradecanoyl, iso-C15) in the cytoplasm. isopentadecanoyl-Diacylglycerol kinase (EC 2.7.1.107), encoded by CVCAS_RS05450.
- 1,2-Diisotetradecanoyl-sn-glycerol + ATP → ADP + H+ + 1,2-diisotetradecanoyl-sn-glycerol 3-phosphate (12-methyl-tridecanoyl, iso-C14) in the cytoplasm. isotetradecanoyl-Diacylglycerol kinase (EC 2.7.1.107), encoded by CVCAS_RS05450.
- 1-Acyl-sn-glycero-3-phosphoethanolamine (n-C12:0) + H2O → laurate + sn-Glycero-3-phosphoethanolamine + H+ in the cytoplasm. Lysophospholipase L1 (2-acylglycerophosphoethanolamine, n-C12:0) (EC 3.1.1.5), encoded by CVCAS_RS07505.
- sn-Glycero-3-phosphoethanolamine + H2O → Ethanolamine + Glycerol 3-phosphate + H+ in the cytoplasm. Glycerophosphodiester phosphodiesterase (Glycerophosphoethanolamine) (EC 3.1.4.46), encoded by CVCAS_RS00390 or CVCAS_RS10115.
- 1-Acyl-sn-glycero-3-phosphoethanolamine (n-C14:0) + H2O → sn-Glycero-3-phosphoethanolamine + H+ + tetradecanoate (n-C14:0) in the cytoplasm. Lysophospholipase L1 (2-acylglycerophosphoethanolamine, n-C14:0) (EC 3.1.1.5), encoded by CVCAS_RS07505.
- 1-Acyl-sn-glycero-3-phosphoethanolamine (n-C14:1) + H2O → sn-Glycero-3-phosphoethanolamine + H+ + tetradecenoate (n-C14:1) in the cytoplasm. Lysophospholipase L1 (2-acylglycerophosphoethanolamine, n-C14:1) (EC 3.1.1.5), encoded by CVCAS_RS07505.
- 1-Acyl-sn-glycero-3-phosphoethanolamine (n-C16:0) + H2O → sn-Glycero-3-phosphoethanolamine + H+ + Hexadecanoate (n-C16:0) in the cytoplasm. Lysophospholipase L1 (2-acylglycerophosphoethanolamine, n-C16:0) (EC 3.1.1.5), encoded by CVCAS_RS07505.
- 1-Acyl-sn-glycero-3-phosphoethanolamine (n-C16:1) + H2O → sn-Glycero-3-phosphoethanolamine + H+ + Hexadecenoate (n-C16:1) in the cytoplasm. Lysophospholipase L1 (2-acylglycerophosphoethanolamine, n-C16:1) (EC 3.1.1.5), encoded by CVCAS_RS07505.
- 1-Acyl-sn-glycero-3-phosphoethanolamine (n-C18:0) + H2O → sn-Glycero-3-phosphoethanolamine + H+ + octadecanoate (n-C18:0) in the cytoplasm. Lysophospholipase L1 (2-acylglycerophosphoethanolamine, n-C18:0) (EC 3.1.1.5), encoded by CVCAS_RS07505.
- 1-Acyl-sn-glycero-3-phosphoethanolamine (n-C18:1) + H2O → sn-Glycero-3-phosphoethanolamine + H+ + octadecenoate (n-C18:1) in the cytoplasm. Lysophospholipase L1 (2-acylglycerophosphoethanolamine, n-C18:1) (EC 3.1.1.5), encoded by CVCAS_RS07505.
- 1-Acyl-sn-glycero-3-phosphoglycerol (n-C12:0) + H2O → laurate + Glycerophosphoglycerol + H+ in the cytoplasm. Lysophospholipase L1 (2-acylglycerophosphoglycerol, n-C12:0) (EC 3.1.1.5), encoded by CVCAS_RS07505.
- Glycerophosphoglycerol + H2O → Glycerol 3-phosphate + Glycerol + H+ in the cytoplasm. Glycerophosphodiester phosphodiesterase (Glycerophosphoglycerol) (EC 3.1.4.46), encoded by CVCAS_RS10115 or CVCAS_RS00390.
- 1-Acyl-sn-glycero-3-phosphoglycerol (n-C14:0) + H2O → Glycerophosphoglycerol + H+ + tetradecanoate (n-C14:0) in the cytoplasm. Lysophospholipase L1 (2-acylglycerophosphoglycerol, n-C14:0) (EC 3.1.1.5), encoded by CVCAS_RS07505.
- 1-Acyl-sn-glycero-3-phosphoglycerol (n-C14:1) + H2O → Glycerophosphoglycerol + H+ + tetradecenoate (n-C14:1) in the cytoplasm. Lysophospholipase L1 (2-acylglycerophosphoglycerol, n-C14:1) (EC 3.1.1.5), encoded by CVCAS_RS07505.
- 1-Acyl-sn-glycero-3-phosphoglycerol (n-C16:0) + H2O → Glycerophosphoglycerol + H+ + Hexadecanoate (n-C16:0) in the cytoplasm. Lysophospholipase L1 (2-acylglycerophosphoglycerol, n-C16:0) (EC 3.1.1.5), encoded by CVCAS_RS07505.
- 1-Acyl-sn-glycero-3-phosphoglycerol (n-C16:1) + H2O → Glycerophosphoglycerol + H+ + Hexadecenoate (n-C16:1) in the cytoplasm. Lysophospholipase L1 (2-acylglycerophosphoglycerol, n-C16:1) (EC 3.1.1.5), encoded by CVCAS_RS07505.
- 1-Acyl-sn-glycero-3-phosphoglycerol (n-C18:0) + H2O → Glycerophosphoglycerol + H+ + octadecanoate (n-C18:0) in the cytoplasm. Lysophospholipase L1 (2-acylglycerophosphoglycerol, n-C18:0) (EC 3.1.1.5), encoded by CVCAS_RS07505.
- 1-Acyl-sn-glycero-3-phosphoglycerol (n-C18:1) + H2O → Glycerophosphoglycerol + H+ + octadecenoate (n-C18:1) in the cytoplasm. Lysophospholipase L1 (2-acylglycerophosphoglycerol, n-C18:1) (EC 3.1.1.5), encoded by CVCAS_RS07505.
- 2-dodecanoyl-sn-glycerol 3-phosphate + H2O → laurate + Glycerol 3-phosphate + 2 H+ in the cytoplasm. Lysophospholipase L2 (2-acylglycerophosphotidate, n-C12:0) (EC 3.1.1.5), encoded by CVCAS_RS07505.
- 2-tetradecanoyl-sn-glycerol 3-phosphate + H2O → Glycerol 3-phosphate + 2 H+ + tetradecanoate (n-C14:0) in the cytoplasm. Lysophospholipase L2 (2-acylglycerophosphotidate, n-C14:0) (EC 3.1.1.5), encoded by CVCAS_RS07505.
- 2-tetradec-7-enoyl-sn-glycerol 3-phosphate + H2O → Glycerol 3-phosphate + 2 H+ + tetradecenoate (n-C14:1) in the cytoplasm. Lysophospholipase L2 (2-acylglycerophosphotidate, n-C14:1) (EC 3.1.1.5), encoded by CVCAS_RS07505.
- 2-hexadecanoyl-sn-glycerol 3-phosphate + H2O → Glycerol 3-phosphate + 2 H+ + Hexadecanoate (n-C16:0) in the cytoplasm. Lysophospholipase L2 (2-acylglycerophosphotidate, n-C16:0) (EC 3.1.1.5), encoded by CVCAS_RS07505.
- 2-hexadec-9-enoyl-sn-glycerol 3-phosphate + H2O → Glycerol 3-phosphate + 2 H+ + Hexadecenoate (n-C16:1) in the cytoplasm. Lysophospholipase L2 (2-acylglycerophosphotidate, n-C16:1) (EC 3.1.1.5), encoded by CVCAS_RS07505.
- 2-octadecanoyl-sn-glycerol 3-phosphate + H2O → Glycerol 3-phosphate + 2 H+ + octadecanoate (n-C18:0) in the cytoplasm. Lysophospholipase L2 (2-acylglycerophosphotidate, n-C18:0) (EC 3.1.1.5), encoded by CVCAS_RS07505.
- 2-octadec-11-enoyl-sn-glycerol 3-phosphate + H2O → Glycerol 3-phosphate + 2 H+ + octadecenoate (n-C18:1) in the cytoplasm. Lysophospholipase L2 (2-acylglycerophosphotidate, n-C18:1) (EC 3.1.1.5), encoded by CVCAS_RS07505.
- 2-Acyl-sn-glycero-3-phosphoethanolamine (n-C12:0) + H2O → laurate + sn-Glycero-3-phosphoethanolamine + H+ in the cytoplasm. Lysophospholipase L2 (2-acylglycerophosphoethanolamine, n-C12:0) (EC 3.1.1.5), encoded by CVCAS_RS07505.
- 2-Acyl-sn-glycero-3-phosphoethanolamine (n-C14:0) + H2O → sn-Glycero-3-phosphoethanolamine + H+ + tetradecanoate (n-C14:0) in the cytoplasm. Lysophospholipase L2 (2-acylglycerophosphoethanolamine, n-C14:0) (EC 3.1.1.5), encoded by CVCAS_RS07505.
- 2-Acyl-sn-glycero-3-phosphoethanolamine (n-C14:1) + H2O → sn-Glycero-3-phosphoethanolamine + H+ + tetradecenoate (n-C14:1) in the cytoplasm. Lysophospholipase L2 (2-acylglycerophosphoethanolamine, n-C14:1) (EC 3.1.1.5), encoded by CVCAS_RS07505.
- 2-Acyl-sn-glycero-3-phosphoethanolamine (n-C16:0) + H2O → sn-Glycero-3-phosphoethanolamine + H+ + Hexadecanoate (n-C16:0) in the cytoplasm. Lysophospholipase L2 (2-acylglycerophosphoethanolamine, n-C16:0) (EC 3.1.1.5), encoded by CVCAS_RS07505.
- 2-Acyl-sn-glycero-3-phosphoethanolamine (n-C16:1) + H2O → sn-Glycero-3-phosphoethanolamine + H+ + Hexadecenoate (n-C16:1) in the cytoplasm. Lysophospholipase L2 (2-acylglycerophosphoethanolamine, n-C16:1) (EC 3.1.1.5), encoded by CVCAS_RS07505.
- 2-Acyl-sn-glycero-3-phosphoethanolamine (n-C18:0) + H2O → sn-Glycero-3-phosphoethanolamine + H+ + octadecanoate (n-C18:0) in the cytoplasm. Lysophospholipase L2 (2-acylglycerophosphoethanolamine, n-C18:0) (EC 3.1.1.5), encoded by CVCAS_RS07505.
- 2-Acyl-sn-glycero-3-phosphoethanolamine (n-C18:1) + H2O → sn-Glycero-3-phosphoethanolamine + H+ + octadecenoate (n-C18:1) in the cytoplasm. Lysophospholipase L2 (2-acylglycerophosphoethanolamine, n-C18:1) (EC 3.1.1.5), encoded by CVCAS_RS07505.
- 2-Acyl-sn-glycero-3-phosphoglycerol (n-C12:0) + H2O → laurate + Glycerophosphoglycerol + H+ in the cytoplasm. Lysophospholipase L2 (2-acylglycerophosphoglycerol, n-C12:0) (EC 3.1.1.5), encoded by CVCAS_RS07505.
- 2-Acyl-sn-glycero-3-phosphoglycerol (n-C14:0) + H2O → Glycerophosphoglycerol + H+ + tetradecanoate (n-C14:0) in the cytoplasm. Lysophospholipase L2 (2-acylglycerophosphoglycerol, n-C14:0) (EC 3.1.1.5), encoded by CVCAS_RS07505.
- 2-Acyl-sn-glycero-3-phosphoglycerol (n-C14:1) + H2O → Glycerophosphoglycerol + H+ + tetradecenoate (n-C14:1) in the cytoplasm. Lysophospholipase L2 (2-acylglycerophosphoglycerol, n-C14:1) (EC 3.1.1.5), encoded by CVCAS_RS07505.
- 2-Acyl-sn-glycero-3-phosphoglycerol (n-C16:0) + H2O → Glycerophosphoglycerol + H+ + Hexadecanoate (n-C16:0) in the cytoplasm. Lysophospholipase L2 (2-acylglycerophosphoglycerol, n-C16:0) (EC 3.1.1.5), encoded by CVCAS_RS07505.
- 2-Acyl-sn-glycero-3-phosphoglycerol (n-C16:1) + H2O → Glycerophosphoglycerol + H+ + Hexadecenoate (n-C16:1) in the cytoplasm. Lysophospholipase L2 (2-acylglycerophosphoglycerol, n-C16:1) (EC 3.1.1.5), encoded by CVCAS_RS07505.
- 2-Acyl-sn-glycero-3-phosphoglycerol (n-C18:0) + H2O → Glycerophosphoglycerol + H+ + octadecanoate (n-C18:0) in the cytoplasm. Lysophospholipase L2 (2-acylglycerophosphoglycerol, n-C18:0) (EC 3.1.1.5), encoded by CVCAS_RS07505.
- 2-Acyl-sn-glycero-3-phosphoglycerol (n-C18:1) + H2O → Glycerophosphoglycerol + H+ + octadecenoate (n-C18:1) in the cytoplasm. Lysophospholipase L2 (2-acylglycerophosphoglycerol, n-C18:1) (EC 3.1.1.5), encoded by CVCAS_RS07505.

Genes: CVCAS_RS03865, CVCAS_RS00570, CVCAS_RS03525, 929102.3.56.peg, CVCAS_RS04785, CVCAS_RS05900, CVCAS_RS05450, CVCAS_RS11015, CVCAS_RS04875, CVCAS_RS00420, CVCAS_RS04605, CVCAS_RS01090, CVCAS_RS06675, CVCAS_RS06210, CVCAS_RS07455, CVCAS_RS06215, CVCAS_RS00390, CVCAS_RS10115, CVCAS_RS07505, CVCAS_RS09975